# Cardiolipin Biosynthesis CL(18:0/22:5(4Z,7Z,10Z,13Z,16Z)/18:0/16:0) (SMP0651232)

Organism: Rattus norvegicus
Category: Metabolite Pathway / Metabolic
Propagated by homology from SMP0213352

## Description
Cardiolipin (CL) is an important component of the inner mitochondrial membrane where it constitutes about 20% of the total lipid composition. It is essential for the optimal function of numerous enzymes that are involved in mitochondrial energy metabolism (Wikipedia). Cardiolipin biosynthesis occurs mainly in the mitochondria, but there also exists an alternative synthesis route for CDP-diacylglycerol that takes place in the endoplasmic reticulum. This second route may supplement this pathway. All membrane-localized enzymes are coloured dark green in the image. First, dihydroxyacetone phosphate (or glycerone phosphate) from glycolysis is used by the cytosolic enzyme glycerol-3-phosphate dehydrogenase [NAD(+)] to synthesize sn-glycerol 3-phosphate. Second, the mitochondrial outer membrane enzyme glycerol-3-phosphate acyltransferase esterifies an acyl-group to the sn-1 position of sn-glycerol 3-phosphate to form 1-acyl-sn-glycerol 3-phosphate (lysophosphatidic acid or LPA). Third, the enzyme 1-acyl-sn-glycerol-3-phosphate acyltransferase converts LPA into phosphatidic acid (PA or 1,2-diacyl-sn-glycerol 3-phosphate) by esterifying an acyl-group to the sn-2 position of the glycerol backbone. PA is then transferred to the inner mitochondrial membrane to continue cardiolipin synthesis. Fourth, magnesium-dependent phosphatidate cytidylyltransferase catalyzes the conversion of PA into CDP-diacylglycerol. Fifth, CDP-diacylglycerol--glycerol-3-phosphate 3-phosphatidyltransferase synthesizes phosphatidylglycerophosphate (PGP). Sixth, phosphatidylglycerophosphatase and protein-tyrosine phosphatase dephosphorylates PGP to form phosphatidylglycerol (PG). Last, cardiolipin synthase catalyzes the synthesis of cardiolipin by transferring a phosphatidyl group from a second CDP-diacylglycerol to PG. It requires a divalent metal cation cofactor.

## References
PMID 15057822, PMID 22673903, PMID 15489334, PMID 15632090